constrainedNodule (diCenzo-Lab/011_2023_Soybean_FBA): Reactions with no subsystem (part 10 of 10)
Organism: an organism or community that the file does not name
1435 reactions and 5273 genes.

1293. Root_R_SPONTPRO-RXN_m
   Root_L-DELTA1-PYRROLINE_5-CARBOXYLATE + Root_PROTON + Root_WATER <=> Root_L-GLUTAMATE_GAMMA-SEMIALDEHYDE  (mitochondrion)

1294. Root_R_ORNITHINE-GLU-AMINOTRANSFORASE-RXN_m
   Root_2-KETOGLUTARATE + Root_L-ORNITHINE <=> Root_GLT + Root_L-GLUTAMATE_GAMMA-SEMIALDEHYDE  (mitochondrion)

1295. Root_R_SERINE-O-ACETTRAN-RXN_m
   Root_ACETYL-COA + Root_SER => Root_ACETYLSERINE + Root_CO-A  (mitochondrion)
   Genes: Root_GN7V-44308 or Root_GN7V-44907 or Root_GN7V-51161 or Root_GN7V-52357 or Root_GN7V-53129 or Root_GN7V-54891 or Root_GN7V-55149 or Root_GN7V-57443 or Root_GN7V-62125 or Root_GN7V-63283 or Root_GN7V-63617 or Root_GN7V-63880

1296. Root_R_ACSERLY-RXN_m
   Root_ACETYLSERINE + Root_HS => Root_ACET + Root_CYS + Root_PROTON  (mitochondrion)
   Genes: Root_GN7V-50667 or Root_GN7V-42479 or Root_GN7V-51730 or Root_GN7V-63511 or Root_GN7V-57535 or Root_GN7V-44668 or Root_GN7V-56155 or Root_GN7V-49692 or Root_GN7V-42488 or Root_GN7V-63010 or Root_GN7V-52588 or Root_GN7V-63498 or Root_GN7V-47216 or Root_GN7V-42587 or Root_GN7V-47574 or Root_GN7V-54571 or Root_GN7V-56201 or Root_GN7V-48837 or Root_GN7V-58988

1297. Root_R_RXN0-1132_m
   Root_Enzyme-N6-dihydrolipoyl-L-lysine + Root_NAD => Root_Enzyme-N6-lipoyl-L-lysine + Root_NADH + Root_PROTON  (mitochondrion)
   Genes: Root_GN7V-66877

1298. Root_R_SUCCINATE-SEMIALDEHYDE-DEHYDROGENASE-RXN_m
   Root_NAD + Root_SUCC-S-ALD + Root_WATER => Root_NADH + 2 Root_PROTON + Root_SUC  (mitochondrion)
   Genes: Root_GN7V-65511 or Root_GN7V-41607 or Root_GN7V-44690 or Root_GN7V-45074 or Root_GN7V-49336 or Root_GN7V-61017

1299. Root_R_SUCCINATE-DEHYDROGENASE-UBIQUINONE-RXN_m
   Root_SUC + Root_Ubiquinones => Root_FUM + Root_Ubiquinols  (mitochondrion)
   Genes: Root_GN7V-65585 or Root_GN7V-66774 or Root_GN7V-66813 or Root_GN7V-66886 or Root_GN7V-40883 or Root_GN7V-41030 or Root_GN7V-41904 or Root_GN7V-43189 or Root_GN7V-43280 or Root_GN7V-44584 or Root_GN7V-49820 or Root_GN7V-51034 or Root_GN7V-54196 or Root_GN7V-59074 or Root_GN7V-63624

1300. Root_R_FUMHYDR-RXN_m
   Root_FUM + Root_WATER => Root_MAL  (mitochondrion)
   Genes: Root_GN7V-66579 or Root_GN7V-57502 or Root_GN7V-60779 or Root_GN7V-63142

1301. Root_R_RXN66-3_m
   Root_ACETALD + Root_NAD + Root_WATER => Root_ACET + Root_NADH + 2 Root_PROTON  (mitochondrion)
   Genes: Root_GN7V-61820 or Root_GN7V-52123 or Root_GN7V-51587 or Root_GN7V-51236 or Root_GN7V-44597 or Root_GN7V-60209 or Root_GN7V-61964 or Root_GN7V-49137 or Root_GN7V-43049

1302. Root_R_METHYLGLUTACONYL-COA-HYDRATASE-RXN_m
   Root_TRANS-3-METHYL-GLUTACONYL-COA + Root_WATER => Root_3-HYDROXY-3-METHYL-GLUTARYL-COA  (mitochondrion)
   Genes: Root_GN7V-49798 or Root_GN7V-54738

1303. Root_R_HYDROXYMETHYLGLUTARYL-COA-LYASE-RXN_m
   Root_3-HYDROXY-3-METHYL-GLUTARYL-COA => Root_3-KETOBUTYRATE + Root_ACETYL-COA  (mitochondrion)
   Genes: Root_GN7V-45265 or Root_GN7V-53645 or Root_GN7V-56523 or Root_GN7V-61095 or Root_GN7V-62477

1304. Root_R_1.5.5.1-RXN_m
   Root_ETF-Reduced + Root_Ubiquinones => Root_ETF-Oxidized + Root_PROTON + Root_Ubiquinols  (mitochondrion)
   Genes: Root_GN7V-65935 or Root_GN7V-43893

1305. Root_R_PROLINE-DEHYDROGENASE_m
   Root_ETF-Oxidized + Root_PRO => Root_ETF-Reduced + Root_L-DELTA1-PYRROLINE_5-CARBOXYLATE  (mitochondrion)

1306. Root_R_H2PTERIDINEPYROPHOSPHOKIN-RXN_m
   Root_AMINO-OH-HYDROXYMETHYL-DIHYDROPTERIDINE + Root_ATP => Root_AMP + Root_DIHYDROPTERIN-CH2OH-PP + Root_PROTON  (mitochondrion)
   Genes: Root_GN7V-55034 or Root_GN7V-46711

1307. Root_R_H2PTEROATESYNTH-RXN_m
   Root_DIHYDROPTERIN-CH2OH-PP + Root_P-AMINO-BENZOATE => Root_7-8-DIHYDROPTEROATE + Root_PPI  (mitochondrion)

1308. Nodule_R_MALATE-DEH-RXN_p
   Nodule_MNXM98 + Nodule_NAD <=> Nodule_MNXM1 + Nodule_NADH + Nodule_OXALACETIC_ACID  (compartment p)
   Genes: Nodule_GN7V-55246 or Nodule_GN7V-41749 or Nodule_GN7V-41749 or Nodule_GN7V-55246

1309. Nodule_R_GAPOXNPHOSPHN-RXN_p
   Nodule_GAP + Nodule_MNXM9 + Nodule_NAD <=> Nodule_DPG + Nodule_MNXM1 + Nodule_NADH  (compartment p)
   Genes: Nodule_GN7V-58526

1310. Nodule_R_PHOSGLYPHOS-RXN_p
   Nodule_ATP + Nodule_MNXM126 <=> Nodule_ADP + Nodule_DPG  (compartment p)
   Genes: Nodule_GN7V-48876 or Nodule_GN7V-54103

1311. Nodule_R_GDPKIN-RXN_p
   Nodule_ATP + Nodule_GDP <=> Nodule_ADP + Nodule_GTP  (compartment p)
   Genes: Nodule_GN7V-52215

1312. Nodule_R_GLYRIBONUCSYN-RXN_p
   Nodule_5-P-BETA-D-RIBOSYL-AMINE + Nodule_ATP + Nodule_MNXM29 <=> Nodule_5-PHOSPHO-RIBOSYL-GLYCINEAMIDE + Nodule_ADP + Nodule_MNXM1 + Nodule_MNXM9  (compartment p)
   Genes: Nodule_GN7V-62561

1313. Nodule_R_GART-RXN_p
   Nodule_10-FORMYL-THF + Nodule_5-PHOSPHO-RIBOSYL-GLYCINEAMIDE => Nodule_5-P-RIBOSYL-N-FORMYLGLYCINEAMIDE + Nodule_MNXM1 + Nodule_THF  (compartment p)
   Genes: Nodule_GN7V-60562

1314. Nodule_R_FGAMSYN-RXN_p
   Nodule_5-P-RIBOSYL-N-FORMYLGLYCINEAMIDE + Nodule_ATP + Nodule_MNXM2 + Nodule_MNXM37 => Nodule_5-PHOSPHORIBOSYL-N-FORMYLGLYCINEAMIDINE + Nodule_ADP + Nodule_MNXM1 + Nodule_MNXM89557 + Nodule_MNXM9  (compartment p)
   Genes: Nodule_GN7V-41482

1315. Nodule_R_AIRS-RXN_p
   Nodule_5-PHOSPHORIBOSYL-N-FORMYLGLYCINEAMIDINE + Nodule_ATP => Nodule_5-PHOSPHORIBOSYL-5-AMINOIMIDAZOLE + Nodule_ADP + Nodule_MNXM1 + Nodule_MNXM9  (compartment p)
   Genes: Nodule_GN7V-55901

1316. Nodule_R_AIRCARBOXY-RXN_p
   Nodule_5-PHOSPHORIBOSYL-5-AMINOIMIDAZOLE + Nodule_MNXM13 => 2 Nodule_MNXM1 + Nodule_PHOSPHORIBOSYL-CARBOXY-AMINOIMIDAZOLE  (compartment p)
   Genes: Nodule_GN7V-44135

1317. Nodule_R_PGLYCDEHYDROG-RXN_p
   Nodule_MNXM126 + Nodule_NAD <=> Nodule_3-P-HYDROXYPYRUVATE + Nodule_MNXM1 + Nodule_NADH  (compartment p)
   Genes: Nodule_GN7V-44543

1318. Nodule_R_PSERTRANSAM-RXN_p
   Nodule_3-P-HYDROXYPYRUVATE + Nodule_MNXM89557 => Nodule_2-KETOGLUTARATE + Nodule_3-P-SERINE  (compartment p)
   Genes: Nodule_GN7V-40719

1319. Nodule_R_ASPAMINOTRANS-RXN_p
   Nodule_2-KETOGLUTARATE + Nodule_MNXM42 <=> Nodule_MNXM89557 + Nodule_OXALACETIC_ACID  (compartment p)
   Genes: Nodule_GN7V-43846

1320. Nodule_R_PRPPAMIDOTRANS-RXN_p
   Nodule_5-P-BETA-D-RIBOSYL-AMINE + Nodule_MNXM89557 + Nodule_PPI <=> Nodule_MNXM2 + Nodule_MNXM37 + Nodule_PRPP  (compartment p)
   Genes: Nodule_GN7V-43293

1321. Nodule_R_F16BDEPHOS-RXN_p
   Nodule_FRUCTOSE-16-DIPHOSPHATE + Nodule_MNXM2 => Nodule_FRUCTOSE-6P + Nodule_MNXM9  (compartment p)
   Genes: Nodule_GN7V-54730

1322. Nodule_R_2TRANSKETO-RXN_p
   Nodule_ERYTHROSE-4P + Nodule_XYLULOSE-5-PHOSPHATE <=> Nodule_FRUCTOSE-6P + Nodule_GAP  (compartment p)

1323. Nodule_R_6PFRUCTPHOS-RXN_p
   Nodule_ATP + Nodule_FRUCTOSE-6P => Nodule_ADP + Nodule_FRUCTOSE-16-DIPHOSPHATE + Nodule_MNXM1  (compartment p)
   Genes: Nodule_GN7V-50393

1324. Nodule_R_F16ALDOLASE-RXN_p
   Nodule_FRUCTOSE-16-DIPHOSPHATE <=> Nodule_DIHYDROXY-ACETONE-PHOSPHATE + Nodule_GAP  (compartment p)
   Genes: Nodule_GN7V-56214 or Nodule_GN7V-52776

1325. Nodule_R_TRIOSEPISOMERIZATION-RXN_p
   Nodule_GAP <=> Nodule_DIHYDROXY-ACETONE-PHOSPHATE  (compartment p)
   Genes: Nodule_GN7V-41195

1326. Nodule_R_1TRANSKETO-RXN_p
   Nodule_D-SEDOHEPTULOSE-7-P + Nodule_GAP <=> Nodule_RIBOSE-5P + Nodule_XYLULOSE-5-PHOSPHATE  (compartment p)
   Genes: Nodule_GN7V-52131

1327. Nodule_R_PRPPSYN-RXN_p
   Nodule_ATP + Nodule_RIBOSE-5P => Nodule_AMP + Nodule_MNXM1 + Nodule_PRPP  (compartment p)
   Genes: Nodule_GN7V-49448

1328. Nodule_R_ADENYL-KIN-RXN_p
   Nodule_AMP + Nodule_ATP => 2 Nodule_ADP  (compartment p)
   Genes: Nodule_GN7V-58443

1329. Nodule_R_RIB5PISOM-RXN_p
   Nodule_RIBOSE-5P <=> Nodule_RIBULOSE-5P  (compartment p)
   Genes: Nodule_GN7V-49897

1330. Nodule_R_RIBULP3EPIM-RXN_p
   Nodule_RIBULOSE-5P <=> Nodule_XYLULOSE-5-PHOSPHATE  (compartment p)
   Genes: Nodule_GN7V-41309

1331. Nodule_R_TRANSALDOL-RXN_p
   Nodule_D-SEDOHEPTULOSE-7-P + Nodule_GAP <=> Nodule_ERYTHROSE-4P + Nodule_FRUCTOSE-6P  (compartment p)
   Genes: Nodule_GN7V-52131 or Nodule_GN7V-59280

1332. Nodule_R_PGLUCISOM-RXN_p
   Nodule_GLC-6-P <=> Nodule_FRUCTOSE-6P  (compartment p)
   Genes: Nodule_GN7V-47550

1333. Nodule_R_RXN0-5114_p
   Nodule_3-P-SERINE + Nodule_MNXM2 <=> Nodule_MNXM53 + Nodule_MNXM9  (compartment p)
   Genes: Nodule_GN7V-64505

1334. Nodule_R_GLYOHMETRANS-RXN_p
   Nodule_MNXM53 + Nodule_THF <=> Nodule_METHYLENE-THF + Nodule_MNXM29 + Nodule_MNXM2  (compartment p)
   Genes: Nodule_GN7V-52617

1335. Nodule_R_INORGPYROPHOSPHAT-RXN_p
   Nodule_MNXM2 + Nodule_PPI => Nodule_MNXM1 + 2 Nodule_MNXM9  (compartment p)
   Genes: Nodule_GN7V-56475

1336. Nodule_R_SAICARSYN-RXN_p
   Nodule_ATP + Nodule_MNXM42 + Nodule_PHOSPHORIBOSYL-CARBOXY-AMINOIMIDAZOLE => Nodule_ADP + Nodule_MNXM1 + Nodule_MNXM9 + Nodule_P-RIBOSYL-4-SUCCCARB-AMINOIMIDAZOLE  (compartment p)
   Genes: Nodule_GN7V-43873

1337. Nodule_R_AICARSYN-RXN_p
   Nodule_P-RIBOSYL-4-SUCCCARB-AMINOIMIDAZOLE => Nodule_AICAR + Nodule_MNXM93  (compartment p)
   Genes: Nodule_GN7V-54955

1338. Nodule_R_AICARTRANSFORM-RXN_p
   Nodule_10-FORMYL-THF + Nodule_AICAR => Nodule_PHOSPHORIBOSYL-FORMAMIDO-CARBOXAMIDE + Nodule_THF  (compartment p)
   Genes: Nodule_GN7V-60094

1339. Nodule_R_IMPCYCLOHYDROLASE-RXN_p
   Nodule_PHOSPHORIBOSYL-FORMAMIDO-CARBOXAMIDE => Nodule_IMP + Nodule_MNXM2  (compartment p)
   Genes: Nodule_GN7V-60094

1340. Nodule_R_ADENYLOSUCCINATE-SYNTHASE-RXN_p
   Nodule_GTP + Nodule_IMP + Nodule_MNXM42 => Nodule_ADENYLOSUCC + Nodule_GDP + 2 Nodule_MNXM1 + Nodule_MNXM9  (compartment p)
   Genes: Nodule_GN7V-53115

1341. Nodule_R_AMPSYN-RXN_p
   Nodule_ADENYLOSUCC => Nodule_AMP + Nodule_MNXM93  (compartment p)
   Genes: Nodule_GN7V-54955

1342. Nodule_R_RXN-14047_c
   Nodule_MNXM131 => Nodule_THREO-DS-ISO-CITRATE  (cytosol)
   Genes: Nodule_GN7V-60027 or Nodule_GN7V-55513

1343. Nodule_R_RXN-14904_c
   Nodule_CPD-10330 <=> Nodule_CPD0-1108  (cytosol)

1344. Nodule_R_RXN0-5305_c
   Nodule_CPD0-1108 <=> Nodule_CPD-15818  (cytosol)

1345. Nodule_R_RXN-15513_c
   Nodule_MNXM275 <=> Nodule_MNXM126  (cytosol)
   Genes: Nodule_GN7V-64313

1346. Nodule_R_RXN-1882_c
   Nodule_GDP-MANNOSE <=> Nodule_GDP-L-GALACTOSE  (cytosol)
   Genes: Nodule_GN7V-54869

1347. Nodule_R_RXN-7772_c
   Nodule_CPD-7078 <=> Nodule_GDP-L-GALACTOSE  (cytosol)
   Genes: Nodule_GN7V-54869

1348. Nodule_R_RXN-7771_c
   Nodule_GDP-MANNOSE => Nodule_CPD-7078  (cytosol)
   Genes: Nodule_GN7V-54869

1349. Bacteroid_rxnNifU
   Bacteroid_fe2 + Bacteroid_sufsesh => Bacteroid_cpdFe4S4 + Bacteroid_sufse  (cytosol)

1350. Bacteroid_rxnSymCoF
   Bacteroid_atp + Bacteroid_cpdFe4S4 + Bacteroid_gthox + Bacteroid_h + Bacteroid_hcit + Bacteroid_mobd + Bacteroid_pheme + Bacteroid_pydxn => Bacteroid_symCoF  (cytosol)

1351. Bacteroid_convFixed
   Bacteroid_fixed + 0.001 Bacteroid_symCoF => Bacteroid_nh3  (cytosol)

1352. Leave_R_1.6.5.4-RXN_x
   2 Leave_CPD-318 + Leave_NADH => 2 Leave_ASCORBATE + Leave_NAD + Leave_PROTON  (compartment x)
   Genes: Leave_GN7V-60314 or Leave_GN7V-64846 or Leave_GN7V-64895 or Leave_GN7V-65057 or Leave_GN7V-65194 or Leave_GN7V-65319 or Leave_GN7V-65856 or Leave_GN7V-65860 or Leave_GN7V-65893 or Leave_GN7V-65897 or Leave_GN7V-65905 or Leave_GN7V-66298 or Leave_GN7V-66336 or Leave_GN7V-66537 or Leave_GN7V-66601 or Leave_GN7V-66607 or Leave_GN7V-66681 or Leave_GN7V-66869 or Leave_GN7V-67176 or Leave_GN7V-41157 or Leave_GN7V-41163 or Leave_GN7V-41796 or Leave_GN7V-42686 or Leave_GN7V-43472 or Leave_GN7V-44372 or Leave_GN7V-44451 or Leave_GN7V-44600 or Leave_GN7V-44811 or Leave_GN7V-45317 or Leave_GN7V-48628 or Leave_GN7V-50328 or Leave_GN7V-50384 or Leave_GN7V-50498 or Leave_GN7V-50703 or Leave_GN7V-52090 or Leave_GN7V-52981 or Leave_GN7V-53167 or Leave_GN7V-53825 or Leave_GN7V-56514 or Leave_GN7V-57980 or Leave_GN7V-58018 or Leave_GN7V-58058 or Leave_GN7V-58964 or Leave_GN7V-60324 or Leave_GN7V-60710 or Leave_GN7V-60916 or Leave_GN7V-61695 or Leave_GN7V-62914 or Leave_GN7V-63637

1353. Leave_R_L-ASCORBATE-PEROXIDASE-RXN_x
   Leave_ASCORBATE + Leave_HYDROGEN-PEROXIDE + Leave_PROTON => Leave_L-DEHYDRO-ASCORBATE + 2 Leave_WATER  (compartment x)
   Genes: Leave_GN7V-59729 or Leave_GN7V-41364

1354. Leave_R_1.8.5.1-RXN_x
   2 Leave_GLUTATHIONE + Leave_L-DEHYDRO-ASCORBATE => Leave_ASCORBATE + Leave_OXIDIZED-GLUTATHIONE + Leave_PROTON  (compartment x)
   Genes: Leave_GN7V-48942 or Leave_GN7V-52337 or Leave_GN7V-63623 or Leave_GN7V-64803 or Leave_GN7V-65178 or Leave_GN7V-65483 or Leave_GN7V-65850 or Leave_GN7V-65899 or Leave_GN7V-66048 or Leave_GN7V-66098 or Leave_GN7V-66117 or Leave_GN7V-66372 or Leave_GN7V-66404 or Leave_GN7V-66953 or Leave_GN7V-67173 or Leave_GN7V-63573

1355. Leave_R_RXN-3521_x
   2 Leave_ASCORBATE + Leave_HYDROGEN-PEROXIDE + 2 Leave_PROTON => 2 Leave_CPD-318 + 2 Leave_WATER  (compartment x)
   Genes: Leave_GN7V-64993 or Leave_GN7V-66229 or Leave_GN7V-66646 or Leave_GN7V-66899 or Leave_GN7V-67004 or Leave_GN7V-41364 or Leave_GN7V-41889 or Leave_GN7V-44035 or Leave_GN7V-46867 or Leave_GN7V-51371 or Leave_GN7V-51428 or Leave_GN7V-51969 or Leave_GN7V-53242 or Leave_GN7V-56637 or Leave_GN7V-57833 or Leave_GN7V-59729 or Leave_GN7V-61834 or Leave_GN7V-63811

1356. Leave_R_RXN-3522_x
   2 Leave_CPD-318 + Leave_NADPH => 2 Leave_ASCORBATE + Leave_NADP + Leave_PROTON  (compartment x)
   Genes: Leave_GN7V-44811 or Leave_GN7V-50498

1357. Leave_R_ISOCITDEH-RXN_x
   Leave_NADP + Leave_THREO-DS-ISO-CITRATE => Leave_2-KETOGLUTARATE + Leave_CARBON-DIOXIDE + Leave_NADPH  (compartment x)
   Genes: Leave_GN7V-41191 or Leave_GN7V-41964 or Leave_GN7V-49349 or Leave_GN7V-50896 or Leave_GN7V-54368 or Leave_GN7V-59138

1358. Leave_R_ALANINE-AMINOTRANSFERASE-RXN_x
   Leave_2-KETOGLUTARATE + Leave_L-ALPHA-ALANINE <=> Leave_GLT + Leave_PYRUVATE  (compartment x)
   Genes: Leave_GN7V-46060 or Leave_GN7V-51425 or Leave_GN7V-59124 or Leave_GN7V-53081 or Leave_GN7V-64082 or Leave_GN7V-42853

1359. Leave_R_ASPAMINOTRANS-RXN_x
   Leave_2-KETOGLUTARATE + Leave_L-ASPARTATE <=> Leave_GLT + Leave_OXALACETIC_ACID  (compartment x)
   Genes: Leave_GN7V-55492 or Leave_GN7V-63780 or Leave_GN7V-48344 or Leave_GN7V-50509 or Leave_GN7V-62172 or Leave_GN7V-48800 or Leave_GN7V-43846 or Leave_GN7V-49869 or Leave_GN7V-49377 or Leave_GN7V-47897 or Leave_GN7V-47759 or Leave_GN7V-47635 or Leave_GN7V-61625 or Leave_GN7V-50050 or Leave_GN7V-42854 or Leave_GN7V-64674

1360. Leave_R_GLYCINE-AMINOTRANSFERASE-RXN_x
   Leave_2-KETOGLUTARATE + Leave_GLY <=> Leave_GLT + Leave_GLYOX  (compartment x)
   Genes: Leave_GN7V-46060 or Leave_GN7V-51425 or Leave_GN7V-59731 or Leave_GN7V-45255 or Leave_GN7V-56967

1361. Leave_R_ALANINE--GLYOXYLATE-AMINOTRANSFERASE-RXN_x
   Leave_GLYOX + Leave_L-ALPHA-ALANINE <=> Leave_GLY + Leave_PYRUVATE  (compartment x)
   Genes: Leave_GN7V-46060 or Leave_GN7V-51425 or Leave_GN7V-59731 or Leave_GN7V-66223 or Leave_GN7V-66748 or Leave_GN7V-40656 or Leave_GN7V-41377 or Leave_GN7V-45255 or Leave_GN7V-46142 or Leave_GN7V-49174 or Leave_GN7V-51006 or Leave_GN7V-56967 or Leave_GN7V-58272 or Leave_GN7V-62119

1362. Leave_R_SERINE-GLYOXYLATE-AMINOTRANSFERASE-RXN_x
   Leave_GLYOX + Leave_SER <=> Leave_GLY + Leave_OH-PYR  (compartment x)
   Genes: Leave_GN7V-59731 or Leave_GN7V-45255 or Leave_GN7V-56967

1363. Leave_R_HYDROXYPYRUVATE-REDUCTASE-RXN-NAD_x
   Leave_NADH + Leave_OH-PYR + Leave_PROTON => Leave_GLYCERATE + Leave_NAD  (compartment x)
   Genes: Leave_GN7V-64068 or Leave_GN7V-45054 or Leave_GN7V-56462 or Leave_GN7V-64381 or Leave_GN7V-60593 or Leave_GN7V-42099 or Leave_GN7V-52671 or Leave_GN7V-41339 or Leave_GN7V-46541 or Leave_GN7V-60785 or Leave_GN7V-42787 or Leave_GN7V-65787 or Leave_GN7V-66173

1364. Leave_R_Arachidoyl-CoA_oxi_x
   Leave_ARACHIDOYL-COA + Leave_CO-A + Leave_FAD + Leave_NAD + Leave_WATER => Leave_ACETYL-COA + Leave_FADH2 + Leave_NADH + Leave_STEAROYL-COA  (compartment x)

1365. Leave_R_ACETYL-COA-ACETYLTRANSFER-RXN_x
   2 Leave_ACETYL-COA <=> Leave_ACETOACETYL-COA + Leave_CO-A  (compartment x)
   Genes: Leave_GN7V-51440 or Leave_GN7V-48250 or Leave_GN7V-47291 or Leave_GN7V-40728

1366. Leave_R_Arachidate_ACT_x
   Leave_ARACHIDIC_ACID + Leave_ATP + Leave_CO-A => Leave_AMP + Leave_ARACHIDOYL-COA + Leave_PPI  (compartment x)

1367. Leave_R_INORGPYROPHOSPHAT-RXN_x
   Leave_PPI + Leave_WATER => Leave_PROTON + 2 Leave_Pi  (compartment x)
   Genes: Leave_GN7V-46444 or Leave_GN7V-49466 or Leave_GN7V-46090 or Leave_GN7V-64113 or Leave_GN7V-62885 or Leave_GN7V-45335 or Leave_GN7V-56475 or Leave_GN7V-59272 or Leave_GN7V-47792 or Leave_GN7V-47565 or Leave_GN7V-47076 or Leave_GN7V-53102 or Leave_GN7V-53619 or Leave_GN7V-65081 or Leave_GN7V-65632 or Leave_GN7V-66359 or Leave_GN7V-41666 or Leave_GN7V-42119 or Leave_GN7V-43763 or Leave_GN7V-45923 or Leave_GN7V-49114 or Leave_GN7V-49735 or Leave_GN7V-50412 or Leave_GN7V-51924 or Leave_GN7V-52041 or Leave_GN7V-52653 or Leave_GN7V-52861 or Leave_GN7V-54500 or Leave_GN7V-55259 or Leave_GN7V-55782 or Leave_GN7V-56148 or Leave_GN7V-56190 or Leave_GN7V-56434 or Leave_GN7V-58080 or Leave_GN7V-59401 or Leave_GN7V-59535 or Leave_GN7V-60217 or Leave_GN7V-60448 or Leave_GN7V-60665 or Leave_GN7V-61407 or Leave_GN7V-63272 or Leave_GN7V-64459

1368. Leave_R_GLUTACONYL-COA-DECARBOXYLASE-RXN_x
   Leave_GLUTACONYL-COA + Leave_PROTON => Leave_CARBON-DIOXIDE + Leave_CROTONYL-COA  (compartment x)

1369. Leave_R_3-HYDROXBUTYRYL-COA-DEHYDRATASE-RXN_x
   Leave_CROTONYL-COA + Leave_WATER => Leave_CPD-650  (compartment x)
   Genes: Leave_GN7V-51052 or Leave_GN7V-50298 or Leave_GN7V-63183 or Leave_GN7V-53868 or Leave_GN7V-60682 or Leave_GN7V-66931

1370. Leave_R_BHBDCLOS-RXN_x
   Leave_CPD-650 + Leave_NAD => Leave_ACETOACETYL-COA + Leave_NADH + Leave_PROTON  (compartment x)
   Genes: Leave_GN7V-51052 or Leave_GN7V-60682 or Leave_GN7V-53868

1371. Leave_R_MALATE-DEH-RXN_x
   Leave_MAL + Leave_NAD <=> Leave_NADH + Leave_OXALACETIC_ACID + Leave_PROTON  (compartment x)
   Genes: Leave_GN7V-64411 or Leave_GN7V-63744 or Leave_GN7V-62670 or Leave_GN7V-61234 or Leave_GN7V-60222 or Leave_GN7V-58493 or Leave_GN7V-55246 or Leave_GN7V-52413 or Leave_GN7V-51674 or Leave_GN7V-43584 or Leave_GN7V-43515 or Leave_GN7V-41749 or Leave_GN7V-41749 or Leave_GN7V-43515 or Leave_GN7V-43584 or Leave_GN7V-51674 or Leave_GN7V-52413 or Leave_GN7V-55246 or Leave_GN7V-58493 or Leave_GN7V-60222 or Leave_GN7V-61234 or Leave_GN7V-62670 or Leave_GN7V-63744 or Leave_GN7V-64411

1372. Leave_R_GLUTATHIONE-REDUCT-NADPH-RXN_x
   Leave_NADPH + Leave_OXIDIZED-GLUTATHIONE + Leave_PROTON => 2 Leave_GLUTATHIONE + Leave_NADP  (compartment x)
   Genes: Leave_GN7V-65802 or Leave_GN7V-67290 or Leave_GN7V-43768 or Leave_GN7V-49552 or Leave_GN7V-51135 or Leave_GN7V-58185 or Leave_GN7V-60196

1373. Leave_R_RXN-6201_x
   Leave_CPD-5821 + Leave_PROTON => Leave_CARBON-DIOXIDE + Leave_S-ALLANTOIN  (compartment x)
   Genes: Leave_GN7V-51170 or Leave_GN7V-52127

1374. Leave_R_Beta_Oxidation_x
   Leave_ATP + 8 Leave_CO-A + 7 Leave_NAD + 7 Leave_OXYGEN-MOLECULE + Leave_PALMITATE + 7 Leave_WATER => 8 Leave_ACETYL-COA + Leave_AMP + 7 Leave_HYDROGEN-PEROXIDE + 7 Leave_NADH + Leave_PPI + 7 Leave_PROTON  (compartment x)

1375. Leave_R_MALSYN-RXN_x
   Leave_ACETYL-COA + Leave_GLYOX + Leave_WATER => Leave_CO-A + Leave_MAL + Leave_PROTON  (compartment x)
   Genes: Leave_GN7V-46910 or Leave_GN7V-47551 or Leave_GN7V-62364

1376. Leave_R_Palmityl-CoA_oxi_x
   Leave_CO-A + Leave_FAD + Leave_NAD + Leave_PALMITYL-COA + Leave_WATER => Leave_ACETYL-COA + Leave_FADH2 + Leave_NADH + Leave_TETRADECANOYL-COA  (compartment x)

1377. Leave_R_FAD_reg_x
   Leave_FADH2 + Leave_OXYGEN-MOLECULE => Leave_FAD + Leave_HYDROGEN-PEROXIDE + Leave_PROTON  (compartment x)

1378. Leave_R_Stearoyl-CoA_oxi_x
   Leave_CO-A + Leave_FAD + Leave_NAD + Leave_STEAROYL-COA + Leave_WATER => Leave_ACETYL-COA + Leave_FADH2 + Leave_NADH + Leave_PALMITYL-COA  (compartment x)

1379. Leave_R_Tetradecanoyl-CoA_oxi_x
   6 Leave_CO-A + 6 Leave_FAD + 6 Leave_NAD + Leave_TETRADECANOYL-COA + 6 Leave_WATER => 7 Leave_ACETYL-COA + 6 Leave_FADH2 + 6 Leave_NADH  (compartment x)

1380. Leave_R_CATAL-RXN_x
   2 Leave_HYDROGEN-PEROXIDE => Leave_OXYGEN-MOLECULE + 2 Leave_WATER  (compartment x)
   Genes: Leave_GN7V-61479 or Leave_GN7V-48619 or Leave_GN7V-48124 or Leave_GN7V-53454

1381. Leave_R_RXN-969_x
   Leave_GLYCOLLATE + Leave_OXYGEN-MOLECULE => Leave_GLYOX + Leave_HYDROGEN-PEROXIDE  (compartment x)

1382. Leave_R_URATE-OXIDASE-RXN_x
   Leave_OXYGEN-MOLECULE + Leave_URATE + Leave_WATER => Leave_5-HYDROXYISOURATE + Leave_HYDROGEN-PEROXIDE  (compartment x)
   Genes: Leave_GN7V-67280 or Leave_GN7V-41047 or Leave_GN7V-52222

1383. Leave_R_3.5.2.17-RXN_x
   Leave_5-HYDROXYISOURATE + Leave_WATER => Leave_CPD-5821 + Leave_PROTON  (compartment x)
   Genes: Leave_GN7V-57362 or Leave_GN7V-50726 or Leave_GN7V-51170 or Leave_GN7V-52127 or Leave_GN7V-55675 or Leave_GN7V-61315 or Leave_G-10283

1384. Leave_R_TYROSINE--TRNA-LIGASE-RXN_c
   Leave_ATP + Leave_TYR-tRNAs + Leave_TYR => Leave_AMP + Leave_Charged-TYR-tRNAs + Leave_PPI  (cytosol)
   Genes: Leave_GN7V-44563 or Leave_GN7V-48437 or Leave_GN7V-52011 or Leave_GN7V-53270 or Leave_GN7V-58980

1385. Root_R_1.6.5.4-RXN_x
   2 Root_CPD-318 + Root_NADH => 2 Root_ASCORBATE + Root_NAD + Root_PROTON  (compartment x)
   Genes: Root_GN7V-60314 or Root_GN7V-64846 or Root_GN7V-64895 or Root_GN7V-65057 or Root_GN7V-65194 or Root_GN7V-65319 or Root_GN7V-65856 or Root_GN7V-65860 or Root_GN7V-65893 or Root_GN7V-65897 or Root_GN7V-65905 or Root_GN7V-66298 or Root_GN7V-66336 or Root_GN7V-66537 or Root_GN7V-66601 or Root_GN7V-66607 or Root_GN7V-66681 or Root_GN7V-66869 or Root_GN7V-67176 or Root_GN7V-41157 or Root_GN7V-41163 or Root_GN7V-41796 or Root_GN7V-42686 or Root_GN7V-43472 or Root_GN7V-44372 or Root_GN7V-44451 or Root_GN7V-44600 or Root_GN7V-44811 or Root_GN7V-45317 or Root_GN7V-48628 or Root_GN7V-50328 or Root_GN7V-50384 or Root_GN7V-50498 or Root_GN7V-50703 or Root_GN7V-52090 or Root_GN7V-52981 or Root_GN7V-53167 or Root_GN7V-53825 or Root_GN7V-56514 or Root_GN7V-57980 or Root_GN7V-58018 or Root_GN7V-58058 or Root_GN7V-58964 or Root_GN7V-60324 or Root_GN7V-60710 or Root_GN7V-60916 or Root_GN7V-61695 or Root_GN7V-62914 or Root_GN7V-63637

1386. Root_R_L-ASCORBATE-PEROXIDASE-RXN_x
   Root_ASCORBATE + Root_HYDROGEN-PEROXIDE + Root_PROTON => Root_L-DEHYDRO-ASCORBATE + 2 Root_WATER  (compartment x)
   Genes: Root_GN7V-59729 or Root_GN7V-41364

1387. Root_R_1.8.5.1-RXN_x
   2 Root_GLUTATHIONE + Root_L-DEHYDRO-ASCORBATE => Root_ASCORBATE + Root_OXIDIZED-GLUTATHIONE + Root_PROTON  (compartment x)
   Genes: Root_GN7V-48942 or Root_GN7V-52337 or Root_GN7V-63623 or Root_GN7V-64803 or Root_GN7V-65178 or Root_GN7V-65483 or Root_GN7V-65850 or Root_GN7V-65899 or Root_GN7V-66048 or Root_GN7V-66098 or Root_GN7V-66117 or Root_GN7V-66372 or Root_GN7V-66404 or Root_GN7V-66953 or Root_GN7V-67173 or Root_GN7V-63573

1388. Root_R_RXN-3521_x
   2 Root_ASCORBATE + Root_HYDROGEN-PEROXIDE + 2 Root_PROTON => 2 Root_CPD-318 + 2 Root_WATER  (compartment x)
   Genes: Root_GN7V-64993 or Root_GN7V-66229 or Root_GN7V-66646 or Root_GN7V-66899 or Root_GN7V-67004 or Root_GN7V-41364 or Root_GN7V-41889 or Root_GN7V-44035 or Root_GN7V-46867 or Root_GN7V-51371 or Root_GN7V-51428 or Root_GN7V-51969 or Root_GN7V-53242 or Root_GN7V-56637 or Root_GN7V-57833 or Root_GN7V-59729 or Root_GN7V-61834 or Root_GN7V-63811

1389. Root_R_RXN-3522_x
   2 Root_CPD-318 + Root_NADPH => 2 Root_ASCORBATE + Root_NADP + Root_PROTON  (compartment x)
   Genes: Root_GN7V-44811 or Root_GN7V-50498

1390. Root_R_ISOCITDEH-RXN_x
   Root_NADP + Root_THREO-DS-ISO-CITRATE => Root_2-KETOGLUTARATE + Root_CARBON-DIOXIDE + Root_NADPH  (compartment x)
   Genes: Root_GN7V-41191 or Root_GN7V-41964 or Root_GN7V-49349 or Root_GN7V-50896 or Root_GN7V-54368 or Root_GN7V-59138

1391. Root_R_ALANINE-AMINOTRANSFERASE-RXN_x
   Root_2-KETOGLUTARATE + Root_L-ALPHA-ALANINE <=> Root_GLT + Root_PYRUVATE  (compartment x)
   Genes: Root_GN7V-46060 or Root_GN7V-51425 or Root_GN7V-59124 or Root_GN7V-53081 or Root_GN7V-64082 or Root_GN7V-42853

1392. Root_R_ASPAMINOTRANS-RXN_x
   Root_2-KETOGLUTARATE + Root_L-ASPARTATE <=> Root_GLT + Root_OXALACETIC_ACID  (compartment x)
   Genes: Root_GN7V-55492 or Root_GN7V-63780 or Root_GN7V-48344 or Root_GN7V-50509 or Root_GN7V-62172 or Root_GN7V-48800 or Root_GN7V-43846 or Root_GN7V-49869 or Root_GN7V-49377 or Root_GN7V-47897 or Root_GN7V-47759 or Root_GN7V-47635 or Root_GN7V-61625 or Root_GN7V-50050 or Root_GN7V-42854 or Root_GN7V-64674

1393. Root_R_GLYCINE-AMINOTRANSFERASE-RXN_x
   Root_2-KETOGLUTARATE + Root_GLY <=> Root_GLT + Root_GLYOX  (compartment x)
   Genes: Root_GN7V-46060 or Root_GN7V-51425 or Root_GN7V-59731 or Root_GN7V-45255 or Root_GN7V-56967

1394. Root_R_ALANINE--GLYOXYLATE-AMINOTRANSFERASE-RXN_x
   Root_GLYOX + Root_L-ALPHA-ALANINE <=> Root_GLY + Root_PYRUVATE  (compartment x)
   Genes: Root_GN7V-46060 or Root_GN7V-51425 or Root_GN7V-59731 or Root_GN7V-66223 or Root_GN7V-66748 or Root_GN7V-40656 or Root_GN7V-41377 or Root_GN7V-45255 or Root_GN7V-46142 or Root_GN7V-49174 or Root_GN7V-51006 or Root_GN7V-56967 or Root_GN7V-58272 or Root_GN7V-62119

1395. Root_R_MALSYN-RXN_x
   Root_ACETYL-COA + Root_GLYOX + Root_WATER => Root_CO-A + Root_MAL + Root_PROTON  (compartment x)
   Genes: Root_GN7V-46910 or Root_GN7V-47551 or Root_GN7V-62364

1396. Root_R_ACETATE--COA-LIGASE-RXN_x
   Root_ACET + Root_ATP + Root_CO-A => Root_ACETYL-COA + Root_AMP + Root_PPI  (compartment x)
   Genes: Root_GN7V-64443 or Root_GN7V-64134 or Root_GN7V-62579 or Root_GN7V-55356 or Root_GN7V-54760 or Root_GN7V-64601 or Root_GN7V-66135 or Root_GN7V-66698 or Root_GN7V-45324 or Root_GN7V-45906 or Root_GN7V-48352 or Root_GN7V-52612 or Root_GN7V-53208 or Root_GN7V-61052

1397. Root_R_ACETYL-COA-ACETYLTRANSFER-RXN_x
   2 Root_ACETYL-COA <=> Root_ACETOACETYL-COA + Root_CO-A  (compartment x)
   Genes: Root_GN7V-51440 or Root_GN7V-48250 or Root_GN7V-47291 or Root_GN7V-40728

1398. Root_R_INORGPYROPHOSPHAT-RXN_x
   Root_PPI + Root_WATER => Root_PROTON + 2 Root_Pi  (compartment x)
   Genes: Root_GN7V-46444 or Root_GN7V-49466 or Root_GN7V-46090 or Root_GN7V-64113 or Root_GN7V-62885 or Root_GN7V-45335 or Root_GN7V-56475 or Root_GN7V-59272 or Root_GN7V-47792 or Root_GN7V-47565 or Root_GN7V-47076 or Root_GN7V-53102 or Root_GN7V-53619 or Root_GN7V-65081 or Root_GN7V-65632 or Root_GN7V-66359 or Root_GN7V-41666 or Root_GN7V-42119 or Root_GN7V-43763 or Root_GN7V-45923 or Root_GN7V-49114 or Root_GN7V-49735 or Root_GN7V-50412 or Root_GN7V-51924 or Root_GN7V-52041 or Root_GN7V-52653 or Root_GN7V-52861 or Root_GN7V-54500 or Root_GN7V-55259 or Root_GN7V-55782 or Root_GN7V-56148 or Root_GN7V-56190 or Root_GN7V-56434 or Root_GN7V-58080 or Root_GN7V-59401 or Root_GN7V-59535 or Root_GN7V-60217 or Root_GN7V-60448 or Root_GN7V-60665 or Root_GN7V-61407 or Root_GN7V-63272 or Root_GN7V-64459

1399. Root_R_GLUTACONYL-COA-DECARBOXYLASE-RXN_x
   Root_GLUTACONYL-COA + Root_PROTON => Root_CARBON-DIOXIDE + Root_CROTONYL-COA  (compartment x)

1400. Root_R_3-HYDROXBUTYRYL-COA-DEHYDRATASE-RXN_x
   Root_CROTONYL-COA + Root_WATER => Root_CPD-650  (compartment x)
   Genes: Root_GN7V-51052 or Root_GN7V-50298 or Root_GN7V-63183 or Root_GN7V-53868 or Root_GN7V-60682 or Root_GN7V-66931

1401. Root_R_BHBDCLOS-RXN_x
   Root_CPD-650 + Root_NAD => Root_ACETOACETYL-COA + Root_NADH + Root_PROTON  (compartment x)
   Genes: Root_GN7V-51052 or Root_GN7V-60682 or Root_GN7V-53868

1402. Root_R_MALATE-DEH-RXN_x
   Root_MAL + Root_NAD <=> Root_NADH + Root_OXALACETIC_ACID + Root_PROTON  (compartment x)
   Genes: Root_GN7V-64411 or Root_GN7V-63744 or Root_GN7V-62670 or Root_GN7V-61234 or Root_GN7V-60222 or Root_GN7V-58493 or Root_GN7V-55246 or Root_GN7V-52413 or Root_GN7V-51674 or Root_GN7V-43584 or Root_GN7V-43515 or Root_GN7V-41749 or Root_GN7V-41749 or Root_GN7V-43515 or Root_GN7V-43584 or Root_GN7V-51674 or Root_GN7V-52413 or Root_GN7V-55246 or Root_GN7V-58493 or Root_GN7V-60222 or Root_GN7V-61234 or Root_GN7V-62670 or Root_GN7V-63744 or Root_GN7V-64411

1403. Root_R_GLUTATHIONE-REDUCT-NADPH-RXN_x
   Root_NADPH + Root_OXIDIZED-GLUTATHIONE + Root_PROTON => 2 Root_GLUTATHIONE + Root_NADP  (compartment x)
   Genes: Root_GN7V-65802 or Root_GN7V-67290 or Root_GN7V-43768 or Root_GN7V-49552 or Root_GN7V-51135 or Root_GN7V-58185 or Root_GN7V-60196

1404. Root_R_RXN-6201_x
   Root_CPD-5821 + Root_PROTON => Root_CARBON-DIOXIDE + Root_S-ALLANTOIN  (compartment x)
   Genes: Root_GN7V-51170 or Root_GN7V-52127

1405. Root_R_3.5.2.17-RXN_x
   Root_5-HYDROXYISOURATE + Root_WATER => Root_CPD-5821 + Root_PROTON  (compartment x)
   Genes: Root_GN7V-57362 or Root_GN7V-50726 or Root_GN7V-51170 or Root_GN7V-52127 or Root_GN7V-55675 or Root_GN7V-61315 or Root_G-10283

1406. Root_R_SULFITE-OXIDASE-RXN_x
   Root_OXYGEN-MOLECULE + Root_SO3 + Root_WATER => Root_HYDROGEN-PEROXIDE + Root_SULFATE  (compartment x)
   Genes: Root_GN7V-41273 or Root_GN7V-54011

1407. Root_R_CATAL-RXN_x
   2 Root_HYDROGEN-PEROXIDE => Root_OXYGEN-MOLECULE + 2 Root_WATER  (compartment x)
   Genes: Root_GN7V-61479 or Root_GN7V-48619 or Root_GN7V-48124 or Root_GN7V-53454

1408. Root_R_RXN-969_x
   Root_GLYCOLLATE + Root_OXYGEN-MOLECULE => Root_GLYOX + Root_HYDROGEN-PEROXIDE  (compartment x)

1409. Root_R_URATE-OXIDASE-RXN_x
   Root_OXYGEN-MOLECULE + Root_URATE + Root_WATER => Root_5-HYDROXYISOURATE + Root_HYDROGEN-PEROXIDE  (compartment x)
   Genes: Root_GN7V-67280 or Root_GN7V-41047 or Root_GN7V-52222

1410. Root_R_Mg_tx
   0.25 Root_ATP => 0.25 Root_ADP + Root_MG+2 + 0.25 Root_PROTON + 0.25 Root_Pi  (cytosol)

1411. Root_R_NH4_tx
   0.25 Root_ATP => 0.25 Root_ADP + Root_AMMONIUM + 0.25 Root_PROTON + 0.25 Root_Pi  (cytosol) Closed in the default model.

1412. Root_R_PNKIN-RXN_c
   Root_ATP + Root_PYRIDOXINE => Root_ADP + Root_PROTON + Root_PYRIDOXINE-5P  (cytosol)
   Genes: Root_GN7V-42051 or Root_GN7V-57000

1413. Root_R_PRPPSYN-RXN_c
   Root_ATP + Root_RIBOSE-5P => Root_AMP + Root_PROTON + Root_PRPP  (cytosol)
   Genes: Root_GN7V-40519 or Root_GN7V-40545 or Root_GN7V-41199 or Root_GN7V-42011 or Root_GN7V-49448 or Root_GN7V-52088 or Root_GN7V-56598 or Root_GN7V-61153

1414. Root_R_Pi_tx
   0.25 Root_ATP => 0.25 Root_ADP + 0.25 Root_PROTON + 1.25 Root_Pi  (cytosol)

1415. Root_R_SO4_tx
   0.25 Root_ATP => 0.25 Root_ADP + 0.25 Root_PROTON + 0.25 Root_Pi + Root_SULFATE  (cytosol)

1416. Root_R_TYROSINE--TRNA-LIGASE-RXN_c
   Root_ATP + Root_TYR-tRNAs + Root_TYR => Root_AMP + Root_Charged-TYR-tRNAs + Root_PPI  (cytosol)
   Genes: Root_GN7V-44563 or Root_GN7V-48437 or Root_GN7V-52011 or Root_GN7V-53270 or Root_GN7V-58980

1417. Nodule_R_1.10.2.2-RXN_m
   2 Nodule_Cytochromes-C-Oxidized + 2 Nodule_MNXM1 + Nodule_Ubiquinols => 2 Nodule_MNXM746 + 4 Nodule_Pumped-PROTON + Nodule_Ubiquinones  (mitochondrion)
   Genes: Nodule_GN7V-62533

1418. Nodule_R_CYTOCHROME-C-OXIDASE-RXN_m
   8 Nodule_MNXM1 + Nodule_MNXM4 + 4 Nodule_MNXM746 => 4 Nodule_Cytochromes-C-Oxidized + 2 Nodule_MNXM2 + 4 Nodule_Pumped-PROTON  (mitochondrion)
   Genes: Nodule_GN7V-61741

1419. Nodule_R_ACONITATEDEHYDR-RXN_m
   Nodule_MNXM131 <=> Nodule_CIS-ACONITATE + Nodule_MNXM2  (mitochondrion)
   Genes: Nodule_GN7V-55513 or Nodule_GN7V-60027

1420. Nodule_R_ACONITATEHYDR-RXN_m
   Nodule_CIS-ACONITATE + Nodule_MNXM2 => Nodule_THREO-DS-ISO-CITRATE  (mitochondrion)
   Genes: Nodule_GN7V-60027 or Nodule_GN7V-55513

1421. Nodule_R_ISOCITRATE-DEHYDROGENASE-NAD+-RXN_m
   Nodule_NAD + Nodule_THREO-DS-ISO-CITRATE => Nodule_2-KETOGLUTARATE + Nodule_MNXM13 + Nodule_NADH  (mitochondrion)
   Genes: Nodule_GN7V-59720

1422. Nodule_R_ASPAMINOTRANS-RXN_m
   Nodule_2-KETOGLUTARATE + Nodule_MNXM42 <=> Nodule_MNXM89557 + Nodule_OXALACETIC_ACID  (mitochondrion)
   Genes: Nodule_GN7V-43846

1423. Nodule_R_GLUTAMINESYN-RXN_m
   Nodule_ATP + Nodule_MNXM15 + Nodule_MNXM89557 => Nodule_ADP + Nodule_MNXM1 + Nodule_MNXM37 + Nodule_MNXM9  (mitochondrion)
   Genes: Nodule_GN7V-61211

1424. Nodule_R_Mitochondrial_ATP_Synthase_m
   3 Nodule_ADP + 3 Nodule_MNXM9 + 10 Nodule_Pumped-PROTON => 3 Nodule_ATP + 7 Nodule_MNXM1 + 3 Nodule_MNXM2  (mitochondrion)

1425. Nodule_R_ADENYL-KIN-RXN_m
   Nodule_AMP + Nodule_ATP => 2 Nodule_ADP  (mitochondrion)
   Genes: Nodule_GN7V-58443

1426. Nodule_R_MALATE-DEH-RXN_m
   Nodule_MNXM98 + Nodule_NAD <=> Nodule_MNXM1 + Nodule_NADH + Nodule_OXALACETIC_ACID  (mitochondrion)
   Genes: Nodule_GN7V-55246 or Nodule_GN7V-41749 or Nodule_GN7V-41749 or Nodule_GN7V-55246

1427. Nodule_R_NADH-DEHYDROG-A-RXN_m
   5 Nodule_MNXM1 + Nodule_NADH + Nodule_Ubiquinones => Nodule_NAD + 4 Nodule_Pumped-PROTON + Nodule_Ubiquinols  (mitochondrion)
   Genes: Nodule_GN7V-61469 or Nodule_GN7V-51373

1428. Nodule_R_RXN0-1132_m
   Nodule_Enzyme-N6-dihydrolipoyl-L-lysine + Nodule_NAD => Nodule_Enzyme-N6-lipoyl-L-lysine + Nodule_MNXM1 + Nodule_NADH  (mitochondrion)
   Genes: Nodule_GN7V-66877

1429. Nodule_R_RXN0-1134_m
   Nodule_Enzyme-N6-lipoyl-L-lysine + Nodule_MNXM1 + Nodule_MNXM23 => Nodule_Enzyme-N6-S-acetyldihydrolipoyl-L-lysine + Nodule_MNXM13  (mitochondrion)
   Genes: Nodule_GN7V-42546

1430. Nodule_R_RXN0-1133_m
   Nodule_CO-A + Nodule_Enzyme-N6-S-acetyldihydrolipoyl-L-lysine => Nodule_ACETYL-COA + Nodule_Enzyme-N6-dihydrolipoyl-L-lysine  (mitochondrion)
   Genes: Nodule_GN7V-54436

1431. Nodule_R_CITSYN-RXN_m
   Nodule_ACETYL-COA + Nodule_MNXM2 + Nodule_OXALACETIC_ACID => Nodule_CO-A + Nodule_MNXM131 + Nodule_MNXM1  (mitochondrion)
   Genes: Nodule_GN7V-42225

1432. Nodule_R_FUMHYDR-RXN_m
   Nodule_MNXM2 + Nodule_MNXM93 => Nodule_MNXM98  (mitochondrion)
   Genes: Nodule_GN7V-60779

1433. Nodule_R_SUCCINATE-DEHYDROGENASE-UBIQUINONE-RXN_m
   Nodule_MNXM25 + Nodule_Ubiquinones => Nodule_MNXM93 + Nodule_Ubiquinols  (mitochondrion)
   Genes: Nodule_GN7V-41904

1434. TRS_2-PG
   0.25 Leave_ATP + Root_2-PG + 0.25 Root_ATP => Leave_2-PG + 0.25 Leave_ADP + 0.25 Leave_PROTON + 0.25 Leave_Pi + 0.25 Root_ADP + 0.25 Root_PROTON + 0.25 Root_Pi  (cytosol)

1435. Root_R_PROTON_tx
   0.25 Root_ATP => 0.25 Root_ADP + 1.25 Root_PROTON + 0.25 Root_Pi  (cytosol)